AGORA2 Streptococcus mutans M21: Beta-alanine metabolism
Organism: Streptococcus mutans M21
5 reactions and 9 genes.

1. Aminobutyraldehyde Dehydrogenase (ABUTD), EC 1.2.1.-, 1.2.1.19, 1.2.1.3
   4-Aminobutanal + H2O + NAD+ => 4-Aminobutanoate + 2 H+ + NADH  (cytosol)
   Genes: WP_002264294.1 or SMU62_RS04960
   Rhea 19108; KEGG R02549; MetaNetX MNXR95191

2. beta-Alanyl-CoA cmmonia-lyase (BACOAAL)
   beta-Alanyl-CoA <=> H+ + Ammonium + acryloyl-CoA(4-)  (cytosol)
   Genes: WP_002283477.1 or SMU62_RS07995

3. beta-Alanyl-N(pai)-methyl-L-histidine hydrolase (BAMHH)
   Anserine + H2O <=> 3-Methylhistidine + beta-alanine  (cytosol)
   Genes: SMU62_RS02515

4. N-(D-1-carboxyethyl)-beta-alanine:NAD+ oxidoreductase(beta-alanine-forming) (CEBALAOR)
   beta-Alanopine + H2O + NAD+ <=> beta-alanine + H+ + NADH + Pyruvate  (cytosol)
   Genes: SMU62_RS04785 or I6L88_RS04590 [WP_002262814.1]

5. N-Acetyl-beta-alanine amidohydrolase (NABALAAH)
   H2O + N-Acetyl-beta-alanine <=> Acetate + beta-alanine  (cytosol)
   Genes: WP_032528114.1 or SMU62_RS07800